Pathway: Biosynthesis of cofactors - Acidipropionibacterium acidipropionici ATCC 4875 (part 2 of 2)
KEGG pathway pbo01240
Organism: Acidipropionibacterium acidipropionici ATCC 4875 (Prokaryotes > Bacteria > Actinomycetota > Acidipropionibacterium)
Derived from the reference map by orthology, which does not show that the pathway is active here.

[Heme biosynthesis, bacteria, glutamyl-tRNA => coproporphyrin III => heme (module M00926, partly present)]
Step 6: Uroporphyrinogen III => Coproporphyrinogen III. Reaction R03197 (PACID_28150), as in step 7 of module M00121.
Step 7: Coproporphyrinogen III => Coproporphyrin III. Coproporphyrinogen III + 3 Oxygen <=> Coproporphyrin III + 3 Hydrogen peroxide (R04178, EC 1.3.3.15). Catalysed by protoporphyrinogen/coproporphyrinogen III oxidase: PACID_28160, PACID_31130.
Step 8: Coproporphyrin III => Fe-coproporphyrin III. Fe-coproporphyrin III + 2 H+ <=> Coproporphyrin III + Fe2+ (R11329, EC 4.99.1.9). Catalysed by protoporphyrin/coproporphyrin ferrochelatase: PACID_28130.
Step 9: Fe-coproporphyrin III => Heme. Reaction R11522. No gene is listed for this step.

[De novo pyrimidine biosynthesis, glutamine (+ PRPP) => UMP (module M00051, partly present)]
Step 1: L-Glutamine => Carbamoyl phosphate. 2 ATP + L-Glutamine + HCO3- + H2O <=> 2 ADP + Orthophosphate + L-Glutamate + Carbamoyl phosphate (R00575, EC 6.3.5.5). Catalysed by carbamoyl-phosphate synthase large subunit: carB (PACID_15090); carbamoyl-phosphate synthase small subunit: carA (PACID_15080).
Step 2: Carbamoyl phosphate => N-Carbamoyl-L-aspartate. Carbamoyl phosphate + L-Aspartate <=> Orthophosphate + N-Carbamoyl-L-aspartate (R01397, EC 2.1.3.2). Catalysed by aspartate carbamoyltransferase catalytic subunit: pyrB (PACID_33560).
Step 3: N-Carbamoyl-L-aspartate => (S)-Dihydroorotate. (S)-Dihydroorotate + H2O <=> N-Carbamoyl-L-aspartate (R01993, EC 3.5.2.3). Catalysed by dihydroorotase: PACID_15070.
Step 4: (S)-Dihydroorotate => Orotate. (S)-Dihydroorotate + Fumarate <=> Orotate + Succinate (R01867, EC 1.3.98.1). Catalysed by dihydroorotate dehydrogenase (fumarate): PACID_05160. Alternatively: (S)-Dihydroorotate + NAD+ <=> Orotate + H+ + NADH (R01869, EC 1.3.1.14). Catalysed by dihydroorotate dehydrogenase electron transfer subunit: PACID_15100; dihydroorotate dehydrogenase (NAD+) catalytic subunit: pyrD (PACID_15110).
Step 5: Orotate + 5-Phospho-alpha-D-ribose 1-diphosphate => Orotidine 5'-phosphate. Orotidine 5'-phosphate + Diphosphate <=> Orotate + 5-Phospho-alpha-D-ribose 1-diphosphate (R01870, EC 2.4.2.10). Catalysed by orotate phosphoribosyltransferase: pyrE (PACID_15130).
Step 6: Orotidine 5'-phosphate => UMP. Orotidine 5'-phosphate <=> UMP + CO2 (R00965, EC 4.1.1.23). Catalysed by orotidine-5'-phosphate decarboxylase: pyrF (PACID_15120).

[Menaquinone biosynthesis, chorismate (+ polyprenyl-PP) => menaquinol (module M00116, partly present)]
Step 1: Chorismate <=> Isochorismate (R01717, EC 5.4.4.2). Catalysed by menaquinone-specific isochorismate synthase: PACID_13900, PACID_26430.
Step 2: Isochorismate => 2-Succinyl-5-enolpyruvyl-6-hydroxy-3-cyclohexene-1-carboxylate. Isochorismate + 2-Oxoglutarate <=> 2-Succinyl-5-enolpyruvyl-6-hydroxy-3-cyclohexene-1-carboxylate + CO2 (R08165, EC 2.2.1.9). Catalysed by 2-succinyl-5-enolpyruvyl-6-hydroxy-3-cyclohexene-1-carboxylate synthase: menD (PACID_13890).
Step 3: 2-Succinyl-5-enolpyruvyl-6-hydroxy-3-cyclohexene-1-carboxylate => (1R,6R)-6-Hydroxy-2-succinylcyclohexa-2,4-diene-1-carboxylate. Reaction R08166. No gene is listed for this step.
Step 4: (1R,6R)-6-Hydroxy-2-succinylcyclohexa-2,4-diene-1-carboxylate => 2-Succinylbenzoate. 2-Succinylbenzoate + H2O <=> (1R,6R)-6-Hydroxy-2-succinylcyclohexa-2,4-diene-1-carboxylate (R04031, EC 4.2.1.113). Catalysed by o-succinylbenzoate synthase: PACID_03070, PACID_13880.
Step 5: 2-Succinylbenzoate => 2-Succinylbenzoyl-CoA. ATP + 2-Succinylbenzoate + CoA <=> AMP + Diphosphate + 2-Succinylbenzoyl-CoA (R04030, EC 6.2.1.26). Catalysed by o-succinylbenzoate---CoA ligase: PACID_13910.
Step 6: 2-Succinylbenzoyl-CoA => 1,4-Dihydroxy-2-naphthoyl-CoA. 2-Succinylbenzoyl-CoA <=> 1,4-Dihydroxy-2-naphthoyl-CoA + H2O (R07263, EC 4.1.3.36). Catalysed by naphthoate synthase: menB (PACID_13920).
Step 7: 1,4-Dihydroxy-2-naphthoyl-CoA => 1,4-Dihydroxy-2-naphthoate. Reaction R07262. No gene is listed for this step.
Step 8: 1,4-Dihydroxy-2-naphthoate + all-trans-Polyprenyl diphosphate => Demethylmenaquinol. all-trans-Polyprenyl diphosphate + 1,4-Dihydroxy-2-naphthoate <=> Demethylmenaquinol + Diphosphate + CO2 (R10757, EC 2.5.1.74). Catalysed by 1,4-dihydroxy-2-naphthoate polyprenyltransferase: PACID_26530.
Step 9: Demethylmenaquinol => Menaquinol. Demethylmenaquinol + S-Adenosyl-L-methionine <=> Menaquinol + S-Adenosyl-L-homocysteine (R09736, EC 2.1.1.163). Catalysed by demethylmenaquinone methyltransferase / 2-methoxy-6-polyprenyl-1,4-benzoquinol methylase: ubiE (PACID_26490).

[Tetrahydrofolate biosynthesis, mediated by ribA and trpF, GTP => THF (module M00840, partly present)]
Step 1: GTP => 2,5-Diamino-6-(5-phospho-D-ribosylamino)pyrimidin-4(3H)-one. Reaction R00425 (ribB), as in step 1 of module M00125.
Step 2: 2,5-Diamino-6-(5-phospho-D-ribosylamino)pyrimidin-4(3H)-one => Dihydroneopterin phosphate. Reaction R11072. No gene is listed for this step.
Step 3: Dihydroneopterin phosphate => 7,8-Dihydroneopterin. Reaction R04621. No gene is listed for this step.
Step 4: 7,8-Dihydroneopterin => 6-(Hydroxymethyl)-7,8-dihydropterin. 7,8-Dihydroneopterin <=> Glycolaldehyde + 6-(Hydroxymethyl)-7,8-dihydropterin (R03504, EC 4.1.2.25). Catalysed by 7,8-dihydroneopterin aldolase/epimerase/oxygenase: folB (PACID_28460).
Step 5: 6-(Hydroxymethyl)-7,8-dihydropterin => 6-Hydroxymethyl-7,8-dihydropterin diphosphate. ATP + 6-(Hydroxymethyl)-7,8-dihydropterin <=> AMP + 6-Hydroxymethyl-7,8-dihydropterin diphosphate (R03503, EC 2.7.6.3). Catalysed by 2-amino-4-hydroxy-6-hydroxymethyldihydropteridine diphosphokinase: folK (PACID_28450).
Step 6: From the product of step 4: 6-(Hydroxymethyl)-7,8-dihydropterin => Dihydropteroate. 6-(Hydroxymethyl)-7,8-dihydropterin + 4-Aminobenzoate <=> Dihydropteroate + H2O (R03066, EC 2.5.1.15). Catalysed by dihydropteroate synthase: PACID_08730, folP (PACID_28470).
Step 7: From the product of step 5: 6-Hydroxymethyl-7,8-dihydropterin diphosphate => Dihydropteroate. 6-Hydroxymethyl-7,8-dihydropterin diphosphate + 4-Aminobenzoate <=> Diphosphate + Dihydropteroate (R03067, EC 2.5.1.15). Catalysed by dihydropteroate synthase: PACID_08730, folP.
Step 8: Dihydropteroate => Dihydrofolate. ATP + Dihydropteroate + L-Glutamate <=> ADP + Orthophosphate + Dihydrofolate (R02237, EC 6.3.2.12, 6.3.2.17). Catalysed by dihydrofolate synthase / folylpolyglutamate synthase: PACID_13240.
Step 9: Dihydrofolate <=> Tetrahydrofolate. Tetrahydrofolate + NAD+ <=> Dihydrofolate + NADH + H+ (R00936, EC 1.5.1.3). Catalysed by dihydrofolate reductase: PACID_23820. Alternatively: Tetrahydrofolate + NADP+ <=> Dihydrofolate + NADPH + H+ (R00939, EC 1.5.1.3). Catalysed by dihydrofolate reductase: PACID_23820.

[Thiamine biosynthesis, prokaryotes, AIR (+ DXP/tyrosine) => TMP/TPP (module M00127, partly present)]
Step 1: Sulfur-carrier protein => Adenylyl-[sulfur-carrier protein]. Reaction R07459. No gene is listed for this step.
Step 2: Adenylyl-[sulfur-carrier protein] => Thiocarboxy-[sulfur-carrier protein]. Reaction R07461. No gene is listed for this step.
Step 3: New starting compound: L-Tyrosine => Iminoglycine. Reaction R10246. No gene is listed for this step.
Step 4: 1-Deoxy-D-xylulose 5-phosphate + Iminoglycine + Thiocarboxy-[sulfur-carrier protein] => 2-[(2R,5Z)-2-Carboxy-4-methylthiazol-5(2H)-ylidene]ethyl phosphate. 1-Deoxy-D-xylulose 5-phosphate + Iminoglycine + Thiocarboxy-[sulfur-carrier protein] <=> 2-[(2R,5Z)-2-Carboxy-4-methylthiazol-5(2H)-ylidene]ethyl phosphate + Sulfur-carrier protein + 2 H2O (R10247, EC 2.8.1.10). Catalysed by thiazole synthase: thiG (PACID_01890).
Step 5: 2-[(2R,5Z)-2-Carboxy-4-methylthiazol-5(2H)-ylidene]ethyl phosphate => 2-(2-Carboxy-4-methylthiazol-5-yl)ethyl phosphate. Reaction R09977. No gene is listed for this step.
Step 6: New starting compound: Aminoimidazole ribotide => 4-Amino-2-methyl-5-(phosphooxymethyl)pyrimidine. Aminoimidazole ribotide + S-Adenosyl-L-methionine <=> 4-Amino-2-methyl-5-(phosphooxymethyl)pyrimidine + 5'-Deoxyadenosine + L-Methionine + Formate + CO (R03472, EC 4.1.99.17). Catalysed by phosphomethylpyrimidine synthase: PACID_33460.
Step 7: 4-Amino-2-methyl-5-(phosphooxymethyl)pyrimidine => 4-Amino-5-hydroxymethyl-2-methylpyrimidine diphosphate. ATP + 4-Amino-2-methyl-5-(phosphooxymethyl)pyrimidine <=> ADP + 4-Amino-5-hydroxymethyl-2-methylpyrimidine diphosphate (R04509, EC 2.7.4.7). Catalysed by hydroxymethylpyrimidine/phosphomethylpyrimidine kinase: thiD (PACID_02820).
Step 8: 4-Amino-5-hydroxymethyl-2-methylpyrimidine diphosphate + 2-(2-Carboxy-4-methylthiazol-5-yl)ethyl phosphate => Thiamin monophosphate. 4-Amino-5-hydroxymethyl-2-methylpyrimidine diphosphate + 2-(2-Carboxy-4-methylthiazol-5-yl)ethyl phosphate <=> Thiamin monophosphate + Diphosphate + CO2 (R10712, EC 2.5.1.3). Catalysed by thiamine-phosphate pyrophosphorylase: thiE (PACID_02830), PACID_12510.
Step 9: Thiamin monophosphate => Thiamin diphosphate. ATP + Thiamin monophosphate <=> ADP + Thiamin diphosphate (R00617, EC 2.7.4.16). Catalysed by thiamine-monophosphate kinase: thiL (PACID_20450).

[Molybdenum cofactor biosynthesis, GTP => molybdenum cofactor (module M00880, partly present)]
Step 1: GTP => (8S)-3',8-Cyclo-7,8-dihydroguanosine 5'-triphosphate. GTP + S-Adenosyl-L-methionine + Reduced acceptor <=> (8S)-3',8-Cyclo-7,8-dihydroguanosine 5'-triphosphate + 5'-Deoxyadenosine + L-Methionine + Acceptor (R09394, EC 4.1.99.22). Catalysed by GTP 3',8-cyclase: moaA (PACID_02750).
Step 2: (8S)-3',8-Cyclo-7,8-dihydroguanosine 5'-triphosphate => Precursor Z. (8S)-3',8-Cyclo-7,8-dihydroguanosine 5'-triphosphate + H2O <=> Precursor Z + Diphosphate (R11372, EC 4.6.1.17). Catalysed by cyclic pyranopterin monophosphate synthase: moaC (PACID_02790).
Step 3: Precursor Z => Molybdopterin. Precursor Z + 2 Thiocarboxy-[sulfur-carrier protein] <=> Molybdopterin + 2 Sulfur-carrier protein (R09395, EC 2.8.1.12). Catalysed by molybdopterin synthase catalytic subunit: moaE (PACID_02770).
Step 4: Molybdopterin => Adenylated molybdopterin. Reaction R09726. No gene is listed for this step.
Step 5: Adenylated molybdopterin => Molybdoenzyme molybdenum cofactor. Adenylated molybdopterin + Molybdate <=> Molybdoenzyme molybdenum cofactor + AMP + H2O (R09735, EC 2.10.1.1). Catalysed by molybdopterin molybdotransferase: PACID_02780, moeA (PACID_09460).

[Further reactions]
- Malonyl-[acp] methyl ester => 3-Ketoglutaryl-[acp] methyl ester. Malonyl-[acp] methyl ester + Malonyl-[acyl-carrier protein] <=> 3-Ketoglutaryl-[acp] methyl ester + CO2 + Acyl-carrier protein (R10115, EC 2.3.1.179). Catalysed by 3-oxoacyl-[acyl-carrier-protein] synthase II: PACID_09650, PACID_14950.
- 3-Ketoglutaryl-[acp] methyl ester => 3-Hydroxyglutaryl-[acp] methyl ester. 3-Ketoglutaryl-[acp] methyl ester + NADPH + H+ <=> 3-Hydroxyglutaryl-[acp] methyl ester + NADP+ (R10116, EC 1.1.1.100). Catalysed by 3-oxoacyl-[acyl-carrier protein] reductase: PACID_00240, PACID_22340.
- Glutaryl-[acp] methyl ester => 3-Ketopimeloyl-[acp] methyl ester. Glutaryl-[acp] methyl ester + Malonyl-[acyl-carrier protein] <=> 3-Ketopimeloyl-[acp] methyl ester + CO2 + Acyl-carrier protein (R10119, EC 2.3.1.179). Catalysed by 3-oxoacyl-[acyl-carrier-protein] synthase II: PACID_09650, PACID_14950.
- 3-Ketopimeloyl-[acp] methyl ester => 3-Hydroxypimeloyl-[acp] methyl ester. 3-Ketopimeloyl-[acp] methyl ester + NADPH + H+ <=> 3-Hydroxypimeloyl-[acp] methyl ester + NADP+ (R10120, EC 1.1.1.100). Catalysed by 3-oxoacyl-[acyl-carrier protein] reductase: PACID_00240, PACID_22340.
- 2-Methoxy-6-all-trans-polyprenyl-1,4-benzoquinol => 5-Methoxy-2-methyl-3-(all-trans-polyprenyl)benzene-1,4-diol. S-Adenosyl-L-methionine + 2-Methoxy-6-all-trans-polyprenyl-1,4-benzoquinol <=> S-Adenosyl-L-homocysteine + 5-Methoxy-2-methyl-3-(all-trans-polyprenyl)benzene-1,4-diol (R09737, EC 2.1.1.201). Catalysed by demethylmenaquinone methyltransferase / 2-methoxy-6-polyprenyl-1,4-benzoquinol methylase: ubiE.
- D-Fructose 6-phosphate => D-Mannose 6-phosphate. D-Mannose 6-phosphate <=> D-Fructose 6-phosphate (R00772, EC 5.3.1.8). Catalysed by mannose-6-phosphate isomerase: manA (PACID_03660), PACID_09040.
- D-Glucose 1-phosphate => UDP-glucose. UTP + D-Glucose 1-phosphate <=> Diphosphate + UDP-glucose (R00289, EC 2.7.7.9). Catalysed by UTP--glucose-1-phosphate uridylyltransferase: PACID_09400.
- UDP-glucose => UDP-glucuronate. UDP-glucose + H2O + 2 NAD+ <=> UDP-glucuronate + 2 NADH + 2 H+ (R00286, EC 1.1.1.22). Catalysed by UDPglucose 6-dehydrogenase: PACID_11170.
- 2-Oxo-3-hydroxy-4-phosphobutanoate <=> O-Phospho-4-hydroxy-L-threonine. O-Phospho-4-hydroxy-L-threonine + 2-Oxoglutarate <=> 2-Oxo-3-hydroxy-4-phosphobutanoate + L-Glutamate (R05085, EC 2.6.1.52). Catalysed by phosphoserine aminotransferase: PACID_09240.
- 2-Dehydropantoate => (R)-Pantoate. (R)-Pantoate + NADP+ <=> 2-Dehydropantoate + NADPH + H+ (R02472, EC 1.1.1.169). Catalysed by 2-dehydropantoate 2-reductase: PACID_01340, PACID_14990, PACID_17130, PACID_28390.
- Dethiobiotin => Biotin. Dethiobiotin + Sulfur donor + 2 S-Adenosyl-L-methionine + 2 e- + 2 H+ <=> Biotin + 2 L-Methionine + 2 5'-Deoxyadenosine (R01078, EC 2.8.1.6). Catalysed by biotin synthase: PACID_10240.
- L-Valine <=> 3-Methyl-2-oxobutanoic acid. L-Valine + 2-Oxoglutarate <=> 3-Methyl-2-oxobutanoic acid + L-Glutamate (R01214, EC 2.6.1.42). Catalysed by branched-chain amino acid aminotransferase: ilvE (PACID_20590).
- Fe-coproporphyrin III => Heme. Fe-coproporphyrin III + 2 S-Adenosyl-L-methionine <=> Heme + 2 CO2 + 2 5'-Deoxyadenosine + 2 L-Methionine (R12002, EC 1.3.98.6). Catalysed by AdoMet-dependent heme synthase: PACID_31140.
- D-Ribose 5-phosphate + D-Glyceraldehyde 3-phosphate + L-Glutamine => Pyridoxal phosphate. D-Ribose 5-phosphate + D-Glyceraldehyde 3-phosphate + L-Glutamine <=> Pyridoxal phosphate + L-Glutamate + 3 H2O + Orthophosphate (R10089, EC 4.3.3.6). Catalysed by pyridoxal 5'-phosphate synthase pdxS subunit: PACID_18610; pyridoxal 5'-phosphate synthase pdxT subunit: PACID_18620.
- Chorismate => 4-Amino-4-deoxychorismate. Chorismate + L-Glutamine <=> 4-Amino-4-deoxychorismate + L-Glutamate (R01716, EC 2.6.1.85). Catalysed by para-aminobenzoate synthetase component II: pabA (PACID_05670).
- 4-Amino-4-deoxychorismate => 4-Aminobenzoate. 4-Amino-4-deoxychorismate <=> 4-Aminobenzoate + Pyruvate (R05553, EC 4.1.3.38). Catalysed by 4-amino-4-deoxychorismate lyase: PACID_03060, PACID_28710, PACID_29000, PACID_32860.
- Phylloquinone => Phylloquinol. Phylloquinone + NADH + H+ <=> Phylloquinol + NAD+ (R03816, EC 1.6.5.2). Catalysed by NAD(P)H dehydrogenase (quinone): PACID_07480.
- Heme => Heme O. Heme + H2O + trans,trans-Farnesyl diphosphate <=> Heme O + Diphosphate (R07411, EC 2.5.1.141). Catalysed by heme o synthase: PACID_22660.
- Heme O => Heme A. Heme O + H2O + 2 Acceptor <=> Heme A + 2 Reduced acceptor (R07412, EC 1.17.99.9). Catalysed by heme a synthase: PACID_11810, PACID_22650.
- GTP => 7,8-Dihydroneopterin 3'-triphosphate. GTP + H2O <=> 7,8-Dihydroneopterin 3'-triphosphate + Formate (R00424, EC 3.5.4.16). Catalysed by GTP cyclohydrolase IA: folE (PACID_28480).
- 4-Methyl-5-(2-phosphooxyethyl)thiazole + 4-Amino-5-hydroxymethyl-2-methylpyrimidine diphosphate => Thiamin monophosphate. 4-Amino-5-hydroxymethyl-2-methylpyrimidine diphosphate + 4-Methyl-5-(2-phosphooxyethyl)thiazole <=> Diphosphate + Thiamin monophosphate (R03223, EC 2.5.1.3). Catalysed by thiamine-phosphate pyrophosphorylase: thiE, PACID_12510.
- Menaquinone => Menaquinol. Menaquinone + H+ + NADH <=> Menaquinol + NAD+ (R02964, EC 1.6.5.2). Catalysed by NAD(P)H dehydrogenase (quinone): PACID_07480.
- NAD+ => NADP+. ATP + NAD+ <=> ADP + NADP+ (R00104, EC 2.7.1.23). Catalysed by NAD+ kinase: ppnK (PACID_20860).
- Dihydrofolate <=> Folate. Dihydrofolate + NAD+ <=> Folate + NADH + H+ (R02235, EC 1.5.1.3). Catalysed by dihydrofolate reductase: PACID_23820.
- Folate => Tetrahydrofolate. Tetrahydrofolate + 2 NAD+ <=> Folate + 2 NADH + 2 H+ (R00937, EC 1.5.1.3). Catalysed by dihydrofolate reductase: PACID_23820.
- Tetrahydrofolate <=> THF-L-glutamate. ATP + Tetrahydrofolate + L-Glutamate <=> ADP + Orthophosphate + THF-L-glutamate (R00942, EC 6.3.2.17). Catalysed by dihydrofolate synthase / folylpolyglutamate synthase: PACID_13240.
- Folate => Tetrahydrofolate. Tetrahydrofolate + 2 NADP+ <=> Folate + 2 NADPH + 2 H+ (R00940, EC 1.5.1.3). Catalysed by dihydrofolate reductase: PACID_23820.
- Dihydrofolate <=> Folate. Dihydrofolate + NADP+ <=> Folate + NADPH + H+ (R02236, EC 1.5.1.3). Catalysed by dihydrofolate reductase: PACID_23820.
- 4-Amino-5-hydroxymethyl-2-methylpyrimidine => 4-Amino-2-methyl-5-(phosphooxymethyl)pyrimidine. ATP + 4-Amino-5-hydroxymethyl-2-methylpyrimidine <=> ADP + 4-Amino-2-methyl-5-(phosphooxymethyl)pyrimidine (R03471, EC 2.7.1.49). Catalysed by hydroxymethylpyrimidine/phosphomethylpyrimidine kinase: thiD.
- Enzyme N6-(dihydrolipoyl)lysine <=> Enzyme N6-(lipoyl)lysine. Enzyme N6-(dihydrolipoyl)lysine + NAD+ <=> Enzyme N6-(lipoyl)lysine + NADH + H+ (R07618, EC 1.8.1.4). Catalysed by dihydrolipoyl dehydrogenase: PACID_16890.
- Pyridoxal <=> Pyridoxal phosphate. ATP + Pyridoxal <=> ADP + Pyridoxal phosphate (R00174, EC 2.7.1.35). Catalysed by pyridoxine kinase: pdxY (PACID_16920), PACID_24250.
- L-Methionine => S-Adenosyl-L-methionine. Orthophosphate + Diphosphate + S-Adenosyl-L-methionine <=> ATP + L-Methionine + H2O (R00177, EC 2.5.1.6). Catalysed by S-adenosylmethionine synthetase: metK (PACID_17660).
- Nicotinate => Nicotinate D-ribonucleotide. Nicotinate D-ribonucleotide + Diphosphate + ADP + Orthophosphate <=> Nicotinate + 5-Phospho-alpha-D-ribose 1-diphosphate + ATP + H2O + H+ (R01724, EC 6.3.4.21). Catalysed by nicotinate phosphoribosyltransferase: PACID_23920.
- Cob(I)alamin => Cobamide coenzyme. ATP + Cob(I)alamin <=> Triphosphate + Cobamide coenzyme (R01492, EC 2.5.1.17). Catalysed by cob(I)alamin adenosyltransferase: PACID_19320; cob(I)alamin adenosyltransferase: cobO.
- Pyridoxine <=> Pyridoxine phosphate. ATP + Pyridoxine <=> ADP + Pyridoxine phosphate (R01909, EC 2.7.1.35). Catalysed by pyridoxine kinase: pdxY, PACID_24250.
- L-Cysteine => [Enzyme]-S-sulfanylcysteine. [Enzyme]-cysteine + L-Cysteine <=> [Enzyme]-S-sulfanylcysteine + L-Alanine (R07460, EC 2.8.1.7). Catalysed by cysteine desulfurase: PACID_19090.
- Octanoic acid => [Lipoyl-carrier protein E2]-N6-octanoyl-L-lysine. ATP + Octanoic acid + Lipoyl-carrier protein E2 <=> [Lipoyl-carrier protein E2]-N6-octanoyl-L-lysine + AMP + Diphosphate (R12429, EC 6.3.1.20). Catalysed by lipoate---protein ligase: PACID_01040.
- 7,8-Dihydrobiopterin => Tetrahydrobiopterin. Tetrahydrobiopterin + NADP+ <=> 7,8-Dihydrobiopterin + NADPH + H+ (R11765, EC 1.5.1.3). Catalysed by dihydrofolate reductase: PACID_23820.
- THF-polyglutamate <=> THF-polyglutamate. ATP + THF-polyglutamate(n) + L-Glutamate <=> ADP + Orthophosphate + THF-polyglutamate(n+1) (R04241, EC 6.3.2.17). Catalysed by dihydrofolate synthase / folylpolyglutamate synthase: PACID_13240.

[Modules complete in this genome]
- Adenine ribonucleotide biosynthesis, IMP => ADP,ATP (M00049)
- Pyrimidine ribonucleotide biosynthesis, UMP => UDP/UTP,CDP/CTP (M00052)
- C1-unit interconversion, prokaryotes (M00140)
- NAD biosynthesis, aspartate => quinolinate => NAD (M00115)
- Coenzyme A biosynthesis, pantothenate => CoA (M00120)
- Lipoic acid biosynthesis, plants and bacteria, octanoyl-ACP => dihydrolipoyl-E2/H (M00881)
- Pyridoxal phosphate biosynthesis, R5P + glyceraldehyde-3P + glutamine => pyridoxal-P (M00916)
